AGORA2 Rahnella aquatilis HX2: Vitamin B12 metabolism
Organism: Rahnella aquatilis HX2
12 reactions and 9 genes.

1. Cobinamide adenyltransferase, EC 2.5.1.17
   ATP + Cobinamide + H+ ⇌ Adenosyl cobinamide + triphosphate(5-)  (cytosol)
   Genes: Q7S_RS12885
   MetaNetX MNXR81868

2. Adenosyl cobinamide kinase, EC 2.7.1.156
   Adenosyl cobinamide + ATP → Adenosyl cobinamide phosphate + ADP + H+  (cytosol)
   Genes: Q7S_RS12905
   MetaNetX MNXR81559

3. Adenosyl cobinamide phosphate guanyltransferase, EC 2.7.1.156
   Adenosyl cobinamide phosphate + GTP + H+ → Adenosine-GDP-cobinamide + Diphosphate  (cytosol)
   Genes: Q7S_RS12905
   MetaNetX MNXR356

4. Adenosylcobalamin 5-phosphate synthase, EC 3.1.3.73
   Adenosine-GDP-cobinamide + N1-(alpha-D-ribosyl)-5,6-dimethylbenzimidazole → Adenosylcobalamin + GMP + H+  (cytosol)
   Genes: Q7S_RS12900
   MetaNetX MNXR81563

5. Adenosyl cobinamide kinase (GTP), EC 2.7.1.156
   Adenosyl cobinamide + GTP → Adenosyl cobinamide phosphate + GDP + H+  (cytosol)
   Genes: Q7S_RS12905
   MetaNetX MNXR85460

6. Oxygen Independent coproporphyrinogen-III oxidase, EC 1.3.99.22
   2 S-Adenosyl-L-methionine + Coproporphyrinogen III → 2 CO2 + 2 5-Deoxyadenosine + 2 L-methionine + Protoporphyrinogen IX  (cytosol)
   Genes: Q7S_RS22200
   MetaNetX MNXR1273

7. protoporphyrinogen oxidase (anaerobic), EC 1.3.3.4
   3 Fumarate + Protoporphyrinogen IX → Protoporphyrin + 3 Succinate  (cytosol)
   Genes: Q7S_RS20940
   MetaNetX MNXR69778

8. cob(I)yrinic acid a,c-diamide adenosyltransferase, EC 2.5.1.17
   ATP + Cob(I)yrinate a,c diamide + H+ → Adenosyl cobyrinate diamide + triphosphate(5-)  (cytosol)
   Genes: Q7S_RS12885
   MetaNetX MNXR82082

9. alpha-ribazole 5-phosphate phosphatase, EC 3.1.3.-
   N1-(5-Phospho-alpha-D-ribosyl)-5,6-dimethylbenzimidazole + H2O → phosphate + N1-(alpha-D-ribosyl)-5,6-dimethylbenzimidazole  (cytosol)
   Genes: Q7S_RS12895
   MetaNetX MNXR4671

10. sirohydrochlorin ferrochelatase, EC 2.1.1.107, 1.3.1.76, 4.99.1.4
   Fe2+ + sirohydrochlorin → 3 H+ + Siroheme  (cytosol)
   Genes: Q7S_RS03120 or Q7S_RS01355
   MetaNetX MNXR69900

11. S adenosyl L methionine uroporphyrinogen III C methyltransferase
   S-Adenosyl-L-methionine + Uroporphyrinogen III ⇌ S-Adenosyl-L-homocysteine + H+ + Precorrin 1  (cytosol)
   Genes: Q7S_RS01355 or Q7S_RS03120 or Q7S_RS11975
   MetaNetX MNXR5475

12. S adenosyl L methionine precorrin 1 C methyltransferase
   S-Adenosyl-L-methionine + Precorrin 1 ⇌ S-Adenosyl-L-homocysteine + dihydrosirohydrochlorin  (cytosol)
   Genes: Q7S_RS01355 or Q7S_RS03120 or Q7S_RS11975
   MetaNetX MNXR6043

Genes: Q7S_RS12905, Q7S_RS12900, Q7S_RS12885, Q7S_RS22200, Q7S_RS01355, Q7S_RS03120, Q7S_RS11975, Q7S_RS20940, Q7S_RS12895